One subsystem of Lactobacillus plantarum strain Nizo1840 (Tjmoutinho/Lactobacillus), a genome-scale metabolic model of Lactiplantibacillus plantarum: 10 reactions and 10 genes.
The model file names no subsystems; reactions are grouped by the subsystem or pathway that their identifiers have in BiGG, VMH, KEGG or MetaCyc, so a group may be only a fragment of its pathway.

1. sn-Glycero-3-phosphocholine glycerophosphohydrolase, EC 3.1.4.2, 3.1.4.46
   H2O + Glycerophosphocholine -> H+ + Glycerol-3-phosphate + Choline  (cytosol)
   Genes: 1590_._230_._peg_._1038 or 1590_._230_._peg_._1358 or 1590_._230_._peg_._505

2. sn-Glycerol-3-phosphate:oxygen 2-oxidoreductase, EC 1.1.3.21
   O2 + Glycerol-3-phosphate -> H2O2 + Glycerone-phosphate  (cytosol)
   Genes: 1590_._230_._peg_._1565

3. sn-Glycerol-3-phosphate:NADP+ 2-oxidoreductase, EC 1.1.1.94
   NADP + Glycerol-3-phosphate <-> NADPH + H+ + Glycerone-phosphate  (cytosol)
   Genes: 1590_._230_._peg_._1599 or 1590_._230_._peg_._1599

4. sn-Glycerol-3-phosphate:NAD+ 2-oxidoreductase, EC 1.1.1.8, 1.1.1.94
   NAD + Glycerol-3-phosphate <-> NADH + H+ + Glycerone-phosphate  (cytosol)
   Genes: 1590_._230_._peg_._1599 or 1590_._230_._peg_._1599

5. Acyl-CoA:glycerone-phosphate O-acyltransferase, EC 2.3.1.42
   Glycerone-phosphate + Acyl-CoA <-> CoA + Acylglycerone phosphate  (cytosol)
   Genes: 1590_._230_._peg_._540

6. CTP:sn-glycerol-3-phosphate cytidylyltransferase, EC 2.7.7.39
   CTP + Glycerol-3-phosphate <-> PPi + CDPglycerol  (cytosol)
   Genes: 1590_._230_._peg_._3220

7. ATP:choline phosphotransferase, EC 2.7.1.32
   ATP + Choline <-> ADP + H+ + Phosphocholine  (cytosol)
   Genes: 1590_._230_._peg_._33

8. CTP:ethanolamine-phosphate cytidylyltransferase, EC 2.7.7.14
   CTP + Phosphoethanolamine <-> PPi + CDPethanolamine  (cytosol)
   Genes: 1590_._230_._peg_._993

9. sn-Glycero-3-phosphoethanolamine glycerophosphohydrolase, EC 3.1.4.2, 3.1.4.46
   H2O + Glycerophosphoethanolamine -> H+ + Glycerol-3-phosphate + Aminoethanol  (cytosol)
   Genes: 1590_._230_._peg_._1038 or 1590_._230_._peg_._1358 or 1590_._230_._peg_._505

10. ethanolamine ammonia-lyase (acetaldehyde-forming), EC 4.3.1.7
   Aminoethanol -> NH3 + Acetaldehyde  (cytosol)
   Genes: 1590_._230_._peg_._2657

Genes: 1590_._230_._peg_._2657, 1590_._230_._peg_._1565, 1590_._230_._peg_._1599, 1590_._230_._peg_._1038, 1590_._230_._peg_._1358, 1590_._230_._peg_._505, 1590_._230_._peg_._993, 1590_._230_._peg_._33, 1590_._230_._peg_._540, 1590_._230_._peg_._3220

Subsystem: Glycerophospholipid metabolism